Valine, leucine, and isoleucine metabolism in Streptococcus massiliensis DSM 18628
Subsystem of EMBL GEMs Streptococcus massiliensis DSM 18628, a genome-scale metabolic model of Streptococcus massiliensis DSM 18628. It holds 15 reactions and 11 genes.
The model file names no subsystems; reactions are grouped by the subsystem or pathway that their identifiers have in BiGG, VMH, KEGG or MetaCyc, so a group may be only a fragment of its pathway.

- H+ + 2 Pyruvate -> (S)-2-Acetolactate + CO2 in the cytosol. Acetolactate synthase (EC 2.2.1.6), encoded by WP_018371972.1 and WP_019231888.1.
- (R)-2,3-Dihydroxy-3-methylbutanoate + NADP+ <-> (S)-2-Acetolactate + H+ + NADPH in the cytosol. Ketol-acid reductoisomerase (2,3-dihydroxy-3-methylbutanoate) (EC 1.1.1.86), encoded by WP_018371974.1.
- (R)-2,3-Dihydroxy-3-methylbutanoate -> 3-Methyl-2-oxobutanoate + H2O in the cytosol. Dihydroxy-acid dehydratase (2,3-dihydroxy-3-methylbutanoate) (EC 4.2.1.9), encoded by WP_018372356.1.
- 3-Methyl-2-oxobutanoate + Acetyl-CoA + H2O -> 3-Carboxy-3-hydroxy-4-methylpentanoate + CoA + H+ in the cytosol. 2-isopropylmalate synthase (EC 2.3.3.13), encoded by WP_018370928.1.
- 2-Isopropylmaleate + H2O <-> 3-Carboxy-3-hydroxy-4-methylpentanoate in the cytosol. 2-isopropylmalate hydratase (EC 4.2.1.33), encoded by WP_018370924.1 and WP_018370925.1.
- 2-Oxoglutarate + L-Valine <-> 3-Methyl-2-oxobutanoate + L-Glutamate in the cytosol. Valine transaminase (EC 2.6.1.6), encoded by WP_018371495.1.
- 2-Oxoglutarate + L-Isoleucine <-> (S)-3-Methyl-2-oxopentanoate + L-Glutamate in the cytosol. Isoleucine transaminase (EC 2.6.1.42), encoded by WP_018371495.1.
- 2-Oxoglutarate + L-Leucine <-> 4-Methyl-2-oxopentanoate + L-Glutamate in the cytosol. Leucine transaminase (EC 2.6.1.67), encoded by WP_018371495.1.
- 3-Carboxy-2-hydroxy-4-methylpentanoate + NAD+ -> 3-Carboxy-4-methyl-2-oxopentanoate + H+ + NADH in the cytosol. 3-isopropylmalate dehydrogenase (EC 1.1.1.85), encoded by WP_018370927.1.
- 3-Carboxy-4-methyl-2-oxopentanoate + H+ -> 4-Methyl-2-oxopentanoate + CO2 in the cytosol. 2-Oxo-4-methyl-3-carboxypentanoate decarboxylation (EC 1.1.1.85), encoded by WP_018370927.1 (can also be spontaneous).
- 3-Carboxy-2-hydroxy-4-methylpentanoate <-> 2-Isopropylmaleate + H2O in the cytosol. 3-isopropylmalate dehydratase (EC 4.2.1.33), encoded by WP_018370924.1 and WP_018370925.1.
- L-Threonine -> 2-Oxobutanoate + Ammonium in the cytosol. L-threonine deaminase (EC 4.3.1.19), encoded by WP_018371634.1 or WP_018371975.1.
- 2-Oxobutanoate + H+ + Pyruvate -> (S)-2-Aceto-2-hydroxybutanoate + CO2 in the cytosol. 2-aceto-2-hydroxybutanoate synthase (EC 2.2.1.6), encoded by WP_018371972.1 and WP_019231888.1.
- (S)-2-Aceto-2-hydroxybutanoate + H+ + NADPH <-> (R)-2,3-Dihydroxy-3-methylpentanoate + NADP+ in the cytosol. Ketol-acid reductoisomerase (2-Acetolactate) (EC 1.1.1.86), encoded by WP_018371974.1.
- (R)-2,3-Dihydroxy-3-methylpentanoate -> (S)-3-Methyl-2-oxopentanoate + H2O in the cytosol. Dihydroxy-acid dehydratase (2,3-dihydroxy-3-methylpentanoate) (EC 4.2.1.9), encoded by WP_018372356.1.